One subsystem of Gut microbiome atlas model msp_0570, a genome-scale metabolic model of Bifidobacterium dentium (metagenomic species pangenome msp_0570): 58 reactions.
The model file names no subsystems; reactions are grouped by the subsystem or pathway that their identifiers have in BiGG, VMH, KEGG or MetaCyc, so a group may be only a fragment of its pathway.

1. ATP phosphohydrolase (protein-secreting), EC 3.6.1.3, 3.6.1.5, 3.6.1.8, 3.6.1.15, 3.6.3.1, 3.6.3.2, 3.6.3.3, 3.6.3.4, 3.6.3.5, 3.6.3.6, 3.6.3.7, 3.6.3.8, 3.6.3.9, 3.6.3.10, 3.6.3.11, 3.6.3.12, 3.6.3.14, 3.6.3.15, 3.6.3.16, 3.6.3.17, 3.6.3.18, 3.6.3.19, 3.6.3.20, 3.6.3.21, 3.6.3.22, 3.6.3.23, 3.6.3.24, 3.6.3.25, 3.6.3.26, 3.6.3.27, 3.6.3.28, 3.6.3.29, 3.6.3.30, 3.6.3.31, 3.6.3.32, 3.6.3.33, 3.6.3.34, 3.6.3.35, 3.6.3.36, 3.6.3.37, 3.6.3.38, 3.6.3.39, 3.6.3.40, 3.6.3.41, 3.6.3.42, 3.6.3.43, 3.6.3.44, 3.6.3.46, 3.6.3.47, 3.6.3.48, 3.6.3.49, 3.6.3.50, 3.6.3.51, 3.6.3.52, 3.6.3.53, 3.6.4.1, 3.6.4.2, 3.6.4.3, 3.6.4.4, 3.6.4.5, 3.6.4.6, 3.6.4.7, 3.6.4.8, 3.6.4.9, 3.6.4.10, 3.6.4.11, 3.6.1.-
   H2O + ATP -> ADP + Phosphate + H+  (cytosol)

2. ATP pyrophosphate-lyase (cyclizing), EC 4.6.1.1
   ATP -> PPi + cAMP  (cytosol)

3. Adenosine 3',5'-phosphate 5'-nucleotidohydrolase, EC 3.1.4.17
   H2O + cAMP -> AMP  (cytosol)

4. ATP:AMP phosphotransferase, EC 2.7.4.3
   ATP + AMP <-> 2 ADP  (cytosol)

5. AMP phosphoribohydrolase, EC 3.2.2.4
   H2O + AMP <-> ribose-5-phosphate + Adenine  (cytosol)

6. AMP:pyrophosphate phosphoribosyltransferase, EC 2.4.2.7, 2.4.2.8
   PRPP + Adenine -> PPi + AMP  (cytosol)

7. Adenine aminohydrolase, EC 3.5.4.2
   H2O + H+ + Adenine -> NH3 + HYXN  (cytosol)

8. IMP:pyrophosphate phosphoribosyltransferase, EC 2.4.2.8
   PRPP + HYXN -> PPi + IMP  (cytosol)

9. IMP 1,2-hydrolase (decyclizing), EC 3.5.4.10
   H2O + IMP <-> FAICAR  (cytosol)

10. IMP:NAD+ oxidoreductase, EC 1.1.1.205
   H2O + NAD + IMP <-> NADH + H+ + XMP  (cytosol)

11. Xanthosine-5'-phosphate:ammonia ligase (AMP-forming), EC 6.3.4.1, 6.3.5.2
   ATP + NH3 + XMP <-> PPi + AMP + H+ + GMP  (cytosol)

12. ATP:(d)GMP phosphotransferase, EC 2.7.4.8
   ATP + GMP <-> ADP + GDP  (cytosol)

13. NADH:guanosine-5'-phosphate oxidoreductase(deaminating), EC 1.6.6.8, 1.7.1.7
   NADPH + 2 H+ + GMP -> NADP + NH3 + IMP  (cytosol)

14. IMP:L-aspartate ligase (GDP-forming), EC 6.3.4.4
   GTP + L-Aspartate + IMP <-> Phosphate + GDP + 2 H+ + Adenylosuccinate  (cytosol)

15. N6-(1,2-Dicarboxyethyl)AMP AMP-lyase, EC 4.3.2.2
   Adenylosuccinate <-> AMP + Fumarate  (cytosol)

16. 1-(5'-Phosphoribosyl)-5-amino-4-(N-succinocarboxamide)-imidazole, EC 4.3.2.2
   SAICAR <-> Fumarate + AICAR  (cytosol)

17. 10-Formyltetrahydrofolate:5'-phosphoribosyl-5-amino-4-, EC 2.1.2.3
   10-Formyltetrahydrofolate + AICAR -> Tetrahydrofolate + FAICAR  (cytosol)

18. Xanthosine-5'-phosphate:L-glutamine amido-ligase (AMP-forming), EC 6.3.5.2
   H2O + ATP + L-Glutamine + XMP -> PPi + AMP + L-Glutamate + H+ + GMP  (cytosol)

19. Inosine ribohydrolase, EC 3.2.2.1, 3.2.2.2, 3.2.2.8
   H2O + Inosine <-> D-Ribose + HYXN  (cytosol)

20. Adenosine ribohydrolase, EC 3.2.2.1, 3.2.2.7, 3.2.2.8
   H2O + Adenosine <-> D-Ribose + Adenine  (cytosol)

21. Guanosine ribohydrolase, EC 3.2.2.1, 3.2.2.8
   H2O + Guanosine <-> D-Ribose + Guanine  (cytosol)

22. Xanthosine ribohydrolase, EC 3.2.2.1, 3.2.2.8
   H2O + Xanthosine <-> D-Ribose + XAN  (cytosol)

23. XMP:pyrophosphate phosphoribosyltransferase, EC 2.4.2.22, 2.4.2.8
   PRPP + XAN -> PPi + XMP  (cytosol)

24. Xanthosine:orthophosphate ribosyltransferase, EC 2.4.2.1
   Phosphate + H+ + Xanthosine <-> XAN + Ribose 1-phosphate  (cytosol)

25. Adenosine:orthophosphate ribosyltransferase, EC 2.4.2.1
   Phosphate + H+ + Adenosine <-> Adenine + Ribose 1-phosphate  (cytosol)

26. Deoxyadenosine:orthophosphate ribosyltransferase, EC 2.4.2.1, 2.4.2.4
   Phosphate + H+ + Deoxyadenosine <-> Adenine + deoxyribose-1-phosphate  (cytosol)

27. Deoxyguanosine:orthophosphate ribosyltransferase, EC 2.4.2.1, 2.4.2.4
   Phosphate + H+ + Deoxyguanosine <-> Guanine + deoxyribose-1-phosphate  (cytosol)

28. GMP:pyrophosphate phosphoribosyltransferase, EC 2.4.2.7, 2.4.2.8, 2.4.2.22
   PRPP + Guanine -> PPi + GMP  (cytosol)

29. Guanine aminohydrolase, EC 3.5.4.3
   H2O + H+ + Guanine -> NH3 + XAN  (cytosol)

30. guanosine:orthophosphate ribosyltransferase, EC 2.4.2.1, 2.4.2.15
   Phosphate + H+ + Guanosine <-> Guanine + Ribose 1-phosphate  (cytosol)

31. inosine:orthophosphate ribosyltransferase, EC 2.4.2.1, 2.4.2.15
   Phosphate + H+ + Inosine <-> HYXN + Ribose 1-phosphate  (cytosol)

32. Deoxyinosine:orthophosphate ribosyltransferase, EC 2.4.2.1, 2.4.2.4
   Phosphate + H+ + Deoxyinosine <-> HYXN + deoxyribose-1-phosphate  (cytosol)

33. ATP:adenosine 5'-phosphotransferase, EC 2.7.1.20, 2.7.1.74
   ATP + Adenosine -> ADP + AMP  (cytosol)

34. Guanosine 5'-triphosphate pyrophosphohydrolase, EC 3.6.1.8, 3.6.1.19
   H2O + GTP -> PPi + GMP  (cytosol)

35. ATP:GTP 3'-pyrophosphotransferase, EC 2.7.6.5
   ATP + GTP -> AMP + Guanosine 5'-triphosphate,3'-diphosphate  (cytosol)

36. Guanosine 3'-diphosphate 5'-triphosphate 5'-phosphohydrolase, EC 3.6.1.11, 3.6.1.40
   H2O + Guanosine 5'-triphosphate,3'-diphosphate -> Phosphate + H+ + Guanosine 3',5'-bis(diphosphate)  (cytosol)

37. GTP:pyruvate O2-phosphotransferase, EC 2.7.1.40
   GDP + Phosphoenolpyruvate -> Pyruvate + GTP  (cytosol)

38. GTP pyrophosphate-lyase (cyclizing), EC 4.6.1.1, 4.6.1.2
   GTP -> PPi + cGMP  (cytosol)

39. Inosine 5'-triphosphate pyrophosphohydrolase, EC 3.6.1.8, 3.6.1.19
   H2O + ITP -> PPi + IMP  (cytosol)

40. ADPribose ribophosphohydrolase, EC 3.6.1.13
   H2O + ADPribose -> AMP + ribose-5-phosphate  (cytosol)

41. 5-Phosphoribosylamine:pyrophosphate phosphoribosyltransferase, EC 2.4.2.14
   H2O + L-Glutamine + PRPP -> PPi + L-Glutamate + 5-Phosphoribosylamine  (cytosol)

42. 5-Phospho-D-ribosylamine:glycine ligase (ADP-forming), EC 6.3.4.13
   ATP + Glycine + 5-Phosphoribosylamine -> ADP + Phosphate + H+ + GAR  (cytosol)

43. 10-Formyltetrahydrofolate:5'-phosphoribosylglycinamide, EC 2.1.2.2
   10-Formyltetrahydrofolate + GAR -> H+ + Tetrahydrofolate + N-Formyl-GAR  (cytosol)

44. 5'-Phosphoribosylformylglycinamide:L-glutamine amido-ligase, EC 6.3.5.3
   H2O + ATP + L-Glutamine + N-Formyl-GAR -> ADP + Phosphate + L-Glutamate + H+ + 5'-Phosphoribosylformylglycinamidine  (cytosol)

45. 2-(Formamido)-N1-(5-phosphoribosyl)acetamidine cyclo-ligase, EC 6.3.3.1
   ATP + 5'-Phosphoribosylformylglycinamidine <-> ADP + Phosphate + H+ + AIR  (cytosol)

46. 5-amino-1-(5-phospho-D-ribosyl)imidazole:carbon-dioxide ligase, EC 6.3.4.18
   ATP + H2CO3 + AIR -> ADP + Phosphate + 2 H+ + 5-phosphoribosyl-5-carboxyaminoimidazole  (cytosol)

47. Adenosine aminohydrolase, EC 3.5.4.4
   H2O + H+ + Adenosine -> NH3 + Inosine  (cytosol)

48. dGTP triphosphohydrolase, EC 3.1.5.1
   H+ + Deoxyguanosine + Triphosphate -> H2O + dGTP  (cytosol)

49. 2'-Deoxyguanosine 5'-triphosphate pyrophosphohydrolase, EC 3.6.1.19
   H2O + dGTP -> PPi + dGMP  (cytosol)

50. ATP:(d)GMP phosphotransferase, EC 2.7.4.12, 2.7.4.8
   ATP + dGMP <-> ADP + dGDP  (cytosol)

51. dATP:pyruvate O2-phosphotransferase, EC 2.7.1.40
   Phosphoenolpyruvate + dGDP -> Pyruvate + dGTP  (cytosol)

52. Deoxyadenosine aminohydrolase, EC 3.5.4.4
   H2O + H+ + Deoxyadenosine -> NH3 + Deoxyinosine  (cytosol)

53. XTP pyrophosphohydrolase, EC 3.6.1.19
   H2O + XTP -> PPi + XMP  (cytosol)

54. 2'-Deoxyinosine-5'-triphosphate pyrophosphohydrolase, EC 3.6.1.19
   H2O + dITP -> PPi + dIMP  (cytosol)

55. 1-(5'-Phosphoribosyl)-5-amino-4-imidazolecarboxamide:pyrophosphate, EC 2.4.2.7
   PRPP + 5-Amino-4-imidazolecarboxyamide -> PPi + AICAR  (cytosol)

56. 1-(5-Phosphoribosyl)-5-amino-4-carboxyimidazole:L-aspartate ligase, EC 6.3.2.6
   ATP + L-Aspartate + 5'-Phosphoribosyl-4-carboxy-5-aminoimidazole -> ADP + Phosphate + 2 H+ + SAICAR  (cytosol)

57. 5-carboxyamino-1-(5-phospho-D-ribosyl)imidazole carboxymutase, EC 5.4.99.18
   5'-Phosphoribosyl-4-carboxy-5-aminoimidazole -> H+ + 5-phosphoribosyl-5-carboxyaminoimidazole  (cytosol)

58. Ribonucleotide reductase: GTP, EC 1.17.4.2
   GTP + trdrd -> H2O + dGTP + trdox  (cytosol)

Subsystem: Purine metabolism